A KEGG organism pathway
Organism: Methanothermobacter sp. MT-2 (Prokaryotes > Archaea > Methanobacteriota > Methanothermobacter)
The steps and any description are KEGG's general ones. This genome's genes are matched to them by orthology.

Reaction sequence 1
1) Uroporphyrinogen III => Precorrin 2. 2 S-Adenosyl-L-methionine + Uroporphyrinogen III <=> 2 S-Adenosyl-L-homocysteine + Precorrin 2 (R03194, EC 2.1.1.107). Catalysed by uroporphyrin-III C-methyltransferase: METMT2_0625.
2) Precorrin 2 => Sirohydrochlorin. Precorrin 2 + NAD+ <=> Sirohydrochlorin + NADH + H+ (R03947, EC 1.3.1.76). Catalysed by precorrin-2 dehydrogenase: METMT2_1039.
3) Sirohydrochlorin => Cobalt-sirohydrochlorin. Sirohydrochlorin + Cobalt ion <=> Cobalt-sirohydrochlorin + 2 H+ (R05807, EC 4.99.1.3). Catalysed by sirohydrochlorin cobalto/nickelchelatase: METMT2_0062.
4) Cobalt-sirohydrochlorin => Cobalt-factor III. Cobalt-sirohydrochlorin + S-Adenosyl-L-methionine <=> Cobalt-factor III + S-Adenosyl-L-homocysteine (R05808, EC 2.1.1.151). Catalysed by precorrin-2/cobalt-factor-2 C20-methyltransferase: METMT2_1330.
5) Cobalt-factor III => Cobalt-precorrin 4. S-Adenosyl-L-methionine + Cobalt-factor III + Reduced acceptor <=> S-Adenosyl-L-homocysteine + Cobalt-precorrin 4 + Acceptor (R11580, EC 2.1.1.272). Catalysed by precorrin-3B C17-methyltransferase / cobalt-factor III methyltransferase: METMT2_0068.
6) Cobalt-precorrin 4 => Cobalt-precorrin 5A. Cobalt-precorrin 4 + S-Adenosyl-L-methionine <=> Cobalt-precorrin 5A + S-Adenosyl-L-homocysteine (R05810, EC 2.1.1.271). Catalysed by precorrin-4/cobalt-precorrin-4 C11-methyltransferase: METMT2_0447.
7) Cobalt-precorrin 5A => Cobalt-precorrin 5B. Cobalt-precorrin 5A + H2O <=> Cobalt-precorrin 5B + Acetaldehyde (R07772, EC 3.7.1.12). Catalysed by cobalt-precorrin 5A hydrolase: METMT2_0073.
8) Cobalt-precorrin 5B => Cobalt-precorrin 6. Cobalt-precorrin 5B + S-Adenosyl-L-methionine <=> Cobalt-precorrin 6 + S-Adenosyl-L-homocysteine (R07773, EC 2.1.1.195). Catalysed by cobalt-precorrin-5B (C1)-methyltransferase: METMT2_0873.
9) Cobalt-precorrin 6 => Cobalt-dihydro-precorrin 6. Cobalt-precorrin 6 + NADH + H+ <=> Cobalt-dihydro-precorrin 6 + NAD+ (R05812, EC 1.3.1.106). Catalysed by precorrin-6A/cobalt-precorrin-6A reductase: METMT2_1028.
10) Cobalt-dihydro-precorrin 6 => Cobalt-precorrin 7. Cobalt-dihydro-precorrin 6 + S-Adenosyl-L-methionine <=> Cobalt-precorrin 7 + S-Adenosyl-L-homocysteine + CO2 (R07774, EC 2.1.1.196). Catalysed by cobalt-precorrin-6B (C15)-methyltransferase: METMT2_0518.
11) Cobalt-precorrin 7 => Cobalt-precorrin 8. Cobalt-precorrin 7 + S-Adenosyl-L-methionine <=> Cobalt-precorrin 8 + S-Adenosyl-L-homocysteine (R07775, EC 2.1.1.289). Catalysed by cobalt-precorrin-7 (C5)-methyltransferase: METMT2_1594.
12) Cobalt-precorrin 8 <=> Cobyrinate (R05814, EC 5.4.99.60). Catalysed by precorrin-8X/cobalt-precorrin-8 methylmutase: METMT2_0672.
13) Cobyrinate => Cob(II)yrinate a,c diamide. Cobyrinate + 2 L-Glutamine + 2 ATP + 2 H2O <=> Cob(II)yrinate a,c diamide + 2 L-Glutamate + 2 ADP + 2 Orthophosphate (R05815, EC 6.3.5.11). Catalysed by cobyrinic acid a,c-diamide synthase: METMT2_1378.

Reaction sequence 2 (genes listed for only part of it)
1) Uroporphyrinogen III => Precorrin 2. Reaction R03194 (METMT2_0625), as in step 1 of reaction sequence 1.
2) Precorrin 2 => Precorrin 3A. S-Adenosyl-L-methionine + Precorrin 2 <=> S-Adenosyl-L-homocysteine + Precorrin 3A + H+ (R03948, EC 2.1.1.130). Catalysed by precorrin-2/cobalt-factor-2 C20-methyltransferase: METMT2_1330.
3) Precorrin 3A => Precorrin 3B. Reaction R05217. No gene is listed for this step.
4) Precorrin 3B => Precorrin 4. S-Adenosyl-L-methionine + Precorrin 3B <=> S-Adenosyl-L-homocysteine + Precorrin 4 (R05180, EC 2.1.1.131). Catalysed by precorrin-3B C17-methyltransferase / cobalt-factor III methyltransferase: METMT2_0068.
5) Precorrin 4 => Precorrin 5. S-Adenosyl-L-methionine + Precorrin 4 <=> S-Adenosyl-L-homocysteine + Precorrin 5 (R05181, EC 2.1.1.133). Catalysed by precorrin-4/cobalt-precorrin-4 C11-methyltransferase: METMT2_0447.
6) Precorrin 5 => Precorrin 6X. Reaction R05219. No gene is listed for this step.
7) Precorrin 6X => Precorrin 6Y. Precorrin 6Y + NADP+ <=> Precorrin 6X + NADPH + H+ (R05150, EC 1.3.1.54). Catalysed by precorrin-6A/cobalt-precorrin-6A reductase: METMT2_1028.
8) Precorrin 6Y => Precorrin 8X. Reaction R05149. No gene is listed for this step.
9) Precorrin 8X <=> Hydrogenobyrinate (R05177, EC 5.4.99.61). Catalysed by precorrin-8X/cobalt-precorrin-8 methylmutase: METMT2_0672.
10) Hydrogenobyrinate => Hydrogenobyrinate a,c diamide. Hydrogenobyrinate + 2 L-Glutamine + 2 ATP + 2 H2O <=> Hydrogenobyrinate a,c diamide + 2 Orthophosphate + 2 L-Glutamate + 2 ADP (R05224, EC 6.3.5.9). Catalysed by cobyrinic acid a,c-diamide synthase: METMT2_1378.
11) Hydrogenobyrinate a,c diamide => Cob(II)yrinate a,c diamide. Hydrogenobyrinate a,c diamide + Cobalt ion + ATP + H2O <=> Cob(II)yrinate a,c diamide + Orthophosphate + ADP + H+ (R05227, EC 6.6.1.2). Catalysed by cobaltochelatase CobN: METMT2_0342, METMT2_0371, METMT2_0467, METMT2_0795.

Reaction sequence 3 (genes listed for only part of it)
1) L-Glutamyl-tRNA(Glu) => (S)-4-Amino-5-oxopentanoate. L-Glutamyl-tRNA(Glu) + NADPH + H+ <=> (S)-4-Amino-5-oxopentanoate + tRNA(Glu) + NADP+ (R04109, EC 1.2.1.70). Catalysed by glutamyl-tRNA reductase: METMT2_1038.
2) (S)-4-Amino-5-oxopentanoate => 5-Aminolevulinate. 5-Aminolevulinate <=> (S)-4-Amino-5-oxopentanoate (R02272, EC 5.4.3.8). Catalysed by glutamate-1-semialdehyde 2,1-aminomutase: METMT2_0673.
3) 5-Aminolevulinate => Porphobilinogen. 2 5-Aminolevulinate <=> Porphobilinogen + 2 H2O (R00036, EC 4.2.1.24). Catalysed by porphobilinogen synthase: METMT2_0590.
4) Porphobilinogen => Hydroxymethylbilane. 4 Porphobilinogen + H2O <=> Hydroxymethylbilane + 4 Ammonia (R00084, EC 2.5.1.61). Catalysed by hydroxymethylbilane synthase: METMT2_0942.
5) Hydroxymethylbilane => Uroporphyrinogen III. Hydroxymethylbilane <=> Uroporphyrinogen III + H2O (R03165, EC 4.2.1.75). Catalysed by uroporphyrinogen-III synthase: METMT2_0626.
6) Uroporphyrinogen III => Precorrin 2. Reaction R03194 (METMT2_0625), as in step 1 of reaction sequence 1.
7) Precorrin 2 => Sirohydrochlorin. Reaction R03947 (METMT2_1039), as in step 2 of reaction sequence 1.
8) Sirohydrochlorin => Siroheme. Reaction R02864. No gene is listed for this step.

Reaction sequence 4 (genes listed for only part of it)
1) Sirohydrochlorin => Nickel-sirohydrochlorin. Sirohydrochlorin + Nickel(2+) <=> Nickel-sirohydrochlorin + 2 H+ (R11626, EC 4.99.1.11). Catalysed by sirohydrochlorin cobalto/nickelchelatase: METMT2_0062.
2) Nickel-sirohydrochlorin => Nickel-sirohydrochlorin a,c-diamide. Reaction R11627. No gene is listed for this step.
3) Nickel-sirohydrochlorin a,c-diamide => 15,17(3)-Seco-F430-17(3)-acid. ATP + Nickel-sirohydrochlorin a,c-diamide + 3 Reduced acceptor + H2O <=> ADP + Orthophosphate + 15,17(3)-Seco-F430-17(3)-acid + 3 Acceptor (R11628, EC 6.3.3.7). Catalysed by Ni-sirohydrochlorin a,c-diamide reductive cyclase subunit CfbC: METMT2_0422; Ni-sirohydrochlorin a,c-diamide reductive cyclase subunit CfbD: METMT2_1600.
4) 15,17(3)-Seco-F430-17(3)-acid => Coenzyme F430. 15,17(3)-Seco-F430-17(3)-acid + ATP <=> Coenzyme F430 + ADP + Orthophosphate (R11629, EC 6.4.1.9). Catalysed by coenzyme F430 synthetase: METMT2_0941.

Further reactions
L-Glutamate => L-Glutamyl-tRNA(Glu). tRNA(Glu) + L-Glutamate + ATP <=> L-Glutamyl-tRNA(Glu) + Diphosphate + AMP (R05578, EC 6.1.1.17). Catalysed by glutamyl-tRNA synthetase: METMT2_0299.
Adenosyl cobyrinate a,c diamide => Adenosyl cobyrinate hexaamide. Adenosyl cobyrinate a,c diamide + 4 L-Glutamine + 4 ATP + 4 H2O <=> Adenosyl cobyrinate hexaamide + 4 L-Glutamate + 4 Orthophosphate + 4 ADP (R05225, EC 6.3.5.10). Catalysed by adenosylcobyric acid synthase: METMT2_0393.
Adenosyl cobyrinate hexaamide => Adenosyl cobinamide. ATP + Adenosyl cobyrinate hexaamide + (R)-1-Aminopropan-2-ol <=> ADP + Orthophosphate + Adenosyl cobinamide (R07302, EC 6.3.1.10). Catalysed by adenosylcobinamide-phosphate synthase: METMT2_0074.
Adenosyl cobyrinate hexaamide => Adenosyl cobinamide phosphate. Adenosyl cobyrinate hexaamide + D-1-Aminopropan-2-ol O-phosphate + ATP <=> Adenosyl cobinamide phosphate + ADP + Orthophosphate (R06529, EC 6.3.1.10). Catalysed by adenosylcobinamide-phosphate synthase: METMT2_0074.
Adenosyl cobinamide phosphate => Adenosine-GDP-cobinamide. Adenosyl cobinamide phosphate + GTP <=> Adenosine-GDP-cobinamide + Diphosphate (R05222, EC 2.7.7.62). Catalysed by adenosylcobinamide-phosphate guanylyltransferase: METMT2_1160.
Adenosine-GDP-cobinamide + alpha-Ribazole => Cobamide coenzyme. Cobamide coenzyme + GMP <=> Adenosine-GDP-cobinamide + alpha-Ribazole (R05223, EC 2.7.8.26). Catalysed by adenosylcobinamide-GDP ribazoletransferase: METMT2_1132.
Protoporphyrin => Magnesium protoporphyrin. ATP + Protoporphyrin + Magnesium cation + H2O <=> ADP + Orthophosphate + Magnesium protoporphyrin + 2 H+ (R03877, EC 6.6.1.1). Catalysed by magnesium chelatase subunit D: METMT2_0471, METMT2_0832.
Fe2+ => Fe3+. Oxygen + 4 Fe2+ + 4 H+ <=> 4 Fe3+ + 2 H2O (R00078, EC 1.16.3.1). Catalysed by bacterioferritin: METMT2_0172.

The pathway described above: Porphyrin metabolism - Methanothermobacter sp. MT-2
KEGG pathway metz00860
Class: Metabolism > Metabolism of cofactors and vitamins

Modules complete in this genome
Cobalamin biosynthesis, anaerobic, uroporphyrinogen III => sirohydrochlorin => cobyrinate a,c-diamide (M00924)
